One subsystem of 418136.12 (emmamglass/PATHGENN), a genome-scale metabolic model of Francisella tularensis subsp. tularensis WY96-3418: 9 reactions and 13 genes.
The model file names no subsystems; reactions are grouped by the subsystem or pathway that their identifiers have in BiGG, VMH, KEGG or MetaCyc, so a group may be only a fragment of its pathway.
The model names genes by KEGG entries, such as ftw:FTW_1032. These are probably homologs, not this organism's own genes.

- 2 Cytochrome c3+ + L-Lactate ⇌ 2 Cytochrome c2+ + Pyruvate + 2 H+ in the cytosol. L-Lactate Dehydrogenase (Ferricytochrome) (EC 1.1.2.3), encoded by ftw:FTW_1032 or ftw:FTW_1782.
- NTP + Pyruvate ⇌ NDP + Phosphoenolpyruvate + H+ in the cytosol. NTP:pyruvate O2-phosphotransferase (EC 2.7.1.40), encoded by ftu:FTT_1366c.
- NAD + L-Malate ⇌ NADH + CO2 + Pyruvate in the cytosol. 'malic' enzyme (EC 1.1.1.38, 1.1.1.39), encoded by cyi:CBM981_0512 or ftw:FTW_1262.
- ATP + Phosphate + Pyruvate → PPi + AMP + Phosphoenolpyruvate + 2 H+ in the cytosol. Ppdk (EC 2.7.9.1), encoded by ftw:FTW_1867.
- ATP + Acetate → Acetyl adenylate + PPi in the cytosol. ATP:acetate adenylyltransferase (EC 6.2.1.1), encoded by ftq:RO31_0870 or ftn:FTN_0730.
- CoA + Acetyl adenylate ⇌ AMP + Acetyl-CoA + H+ in the cytosol. Acetyl Adenylate:Coa Acetyltransferase (EC 6.2.1.1), encoded by ftq:RO31_0870 or ftn:FTN_0730.
- (R)-S-Lactoylglutathione + H2O ⇌ GSH + H+ + D-Lactate in the cytosol. Glyoxalase Ii (EC 3.1.2.6), encoded by ftu:FTT_1405c or srg:XF24_00487.
- (R)-S-Lactoylglutathione ⇌ GSH + 2-Oxopropanal in the cytosol. (R)-S-Lactoylglutathione methylglyoxal-lyase (isomerizing) (EC 4.4.1.5), encoded by cpor:BED41_12395 or ftw:FTW_0734.
- H2O + 2-Oxopropanal → H+ + D-Lactate in the cytosol. (R)-Lactate Hydro-Lyase (EC 4.2.1.130), encoded by amyc:CU254_23335.

Subsystem: Pyruvate metabolism